A KEGG organism pathway
Organism: Planctomyces sp. SH-PL14 (Prokaryotes > Bacteria > Planctomycetota > Planctomyces)
Derived from the reference map by orthology, which does not show that the pathway is active here.

Reactions
- Nitrite => Ammonia. Ammonia + 2 H2O + 6 Oxidized ferredoxin <=> Nitrite + 6 Reduced ferredoxin + 6 H+ (R00790, EC 1.7.7.1). Catalysed by ferredoxin-nitrite reductase: sir_2 (VT03_13290).
- Nitrite => Ammonia. Ammonia + 2 H2O + 6 Ferricytochrome c <=> Nitrite + 6 Ferrocytochrome c + 6 H+ (R05712, EC 1.7.2.2). Catalysed by nitrite reductase (cytochrome c-552): nrfA (VT03_10535); cytochrome c nitrite reductase small subunit: nrfH (VT03_10530).
- Ammonia => L-Glutamine. ATP + L-Glutamate + Ammonia <=> ADP + Orthophosphate + L-Glutamine (R00253, EC 6.3.1.2). Catalysed by glutamine synthetase: glnII (VT03_19170), glnA (VT03_03345).
- L-Glutamate <=> Ammonia. L-Glutamate + NAD+ + H2O <=> 2-Oxoglutarate + Ammonia + NADH + H+ (R00243, EC 1.4.1.3). Catalysed by glutamate dehydrogenase (NAD(P)+): gdhA (VT03_28595).
- L-Glutamate <=> Ammonia. L-Glutamate + NADP+ + H2O <=> 2-Oxoglutarate + Ammonia + NADPH + H+ (R00248, EC 1.4.1.13, 1.4.1.3). Catalysed by glutamate dehydrogenase (NAD(P)+): gdhA; glutamate synthase (NADPH) large chain: gltB_2 (VT03_28650); glutamate synthase (NADPH) small chain: gltB_1 (VT03_28645).
- L-Glutamine => L-Glutamate. 2 L-Glutamate + NADP+ <=> L-Glutamine + 2-Oxoglutarate + NADPH + H+ (R00114, EC 1.4.1.13). Catalysed by glutamate synthase (NADPH) large chain: gltB_2; glutamate synthase (NADPH) small chain: gltB_1.
- CO2 => HCO3-. HCO3- + H+ <=> CO2 + H2O (R10092, EC 4.2.1.1). Catalysed by carbonic anhydrase: icfA_2 (VT03_14650), icfA_3 (VT03_19990), dauA_1 (VT03_00140), icfA_1 (VT03_04760); carbonic anhydrase: VT03_22345.
- 2-Nitropropane => Nitrite. Ethylnitronate + Oxygen + Reduced FMN <=> Acetaldehyde + Nitrite + FMN + H2O (R00025, EC 1.13.12.16). Catalysed by nitronate monooxygenase: VT03_23010.
- Nitrile => Ammonia. Nitrile + 2 H2O <=> Carboxylate + Ammonia (R00540, EC 3.5.5.1). Catalysed by nitrilase: VT03_03475.

Other genes on the map
- narT (VT03_13275): putative nitrate transporter NarT [K02575]
- nrtA (VT03_18935): Nitrate transport protein NrtA precursor [K15576]
- cmpB (VT03_18930): Bicarbonate transport system permease protein CmpB [K15577]
- cmpD_2 (VT03_18925): Bicarbonate transport ATP-binding protein CmpD [K15578; EC 7.3.2.4]
- cmpD_1 (VT03_18920): Bicarbonate transport ATP-binding protein CmpD [K15579]

Name of this pathway: Nitrogen metabolism - Planctomyces sp. SH-PL14
KEGG pathway pls00910
Class: Metabolism > Energy metabolism
